heme degradation I in an organism or community that the file does not name
Subsystem of C_beijerinckii_13821 (DriesClose/Validation-PaRMMoSaHN), a genome-scale metabolic model of an organism or community that the file does not name. It holds 20 reactions and 1 gene.

1. UDPglucuronate beta-D-glucuronosyltransferase(acceptor-unspecific) (rxn01697_c0), EC 2.4.1.17
   UDPglucuronate + Estrone <=> UDP + Estrone glucuronide  (cytosol)
   Genes: EGBHEG_21365

2. UDPglucuronate beta-D-glucuronosyltransferase(acceptor-unspecific) (rxn01721_c0), EC 2.4.1.17
   2 H+ + 2 UDPglucuronate + Bilirubin => 2 UDP + Bilirubin-bisglucuronoside  (cytosol)
   Genes: EGBHEG_21365

3. UDPglucuronate beta-D-glucuronosyltransferase(acceptor-unspecific) (rxn01795_c0), EC 2.4.1.17
   UDPglucuronate + Androsterone <=> UDP + Androsterone glucuronide  (cytosol)
   Genes: EGBHEG_21365

4. 17beta-hydroxysteroid UDP-glucuronosyltransferase (rxn01812_c0), EC 2.4.1.17
   UDPglucuronate + Testosterone <=> UDP + Testosterone glucuronide  (cytosol)
   Genes: EGBHEG_21365

5. rxn02078 (rxn02078_c0), EC 2.4.1.17
   H+ + UDPglucuronate + Tretin M => UDP + Retinoyl glucuronide  (cytosol)
   Genes: EGBHEG_21365

6. UDPglucuronate beta-D-glucuronosyltransferase(acceptor-unspecific) (rxn02217_c0), EC 2.4.1.17
   UDPglucuronate + Estradiol <=> UDP + Estradiol-17beta 3-glucuronide  (cytosol)
   Genes: EGBHEG_21365

7. UDPglucuronate beta-D-glucuronosyltransferase(acceptor-unspecific) (rxn03024_c0), EC 2.4.1.17
   UDPglucuronate + Etiocholan-3alpha-ol-17-one <=> UDP + Etiocholan-3alpha-ol-17-one 3-glucuronide  (cytosol)
   Genes: EGBHEG_21365

8. UDPglucuronate beta-D-glucuronosyltransferase(acceptor-unspecific) (rxn03025_c0), EC 2.4.1.17
   UDPglucuronate + 2-Methoxyestrone <=> UDP + 2-Methoxyestrone 3-glucuronide  (cytosol)
   Genes: EGBHEG_21365

9. UDPglucuronate beta-D-glucuronosyltransferase(acceptor-unspecific) (rxn03026_c0), EC 2.4.1.17
   UDPglucuronate + 2-Methoxyestradiol-17beta <=> UDP + 2-Methoxy-estradiol-17beta 3-glucuronide  (cytosol)
   Genes: EGBHEG_21365

10. UDPglucuronate beta-D-glucuronosyltransferase(acceptor-unspecific) (rxn03202_c0), EC 2.4.1.17
   UDPglucuronate + Estriol <=> UDP + 16-Glucuronide-estriol  (cytosol)
   Genes: EGBHEG_21365

11. UDP-glucuronate beta-D-glucuronosyltransferase (rxn04909_c0), EC 2.4.1.17
   UDPglucuronate + Trichloroethanol <=> UDP + Urochloralic acid  (cytosol)
   Genes: EGBHEG_21365

12. rxn11787 (rxn11787_c0), EC 2.4.1.17
   UDPglucuronate + SN-38 <=> UDP + SN-38G  (cytosol)
   Genes: EGBHEG_21365

13. rxn11789 (rxn11789_c0), EC 2.4.1.17
   UDPglucuronate + Codeine <=> UDP + Codeine-6-glucuronide  (cytosol)
   Genes: EGBHEG_21365

14. rxn11790 (rxn11790_c0), EC 2.4.1.17
   UDPglucuronate + Morphine <=> UDP + Morphine-3-glucuronide  (cytosol)
   Genes: EGBHEG_21365

15. rxn11791 (rxn11791_c0), EC 2.4.1.17
   UDPglucuronate + Morphine <=> UDP + Morphine-6-glucuronide  (cytosol)
   Genes: EGBHEG_21365

16. UDPglucuronate beta-D-glucuronosyltransferase (acceptor-unspecific) (rxn14014_c0), EC 2.4.1.17
   UDPglucuronate + ROH <=> UDP + Glucuronide  (cytosol)
   Genes: EGBHEG_21365

17. UDP-glucuronate glucuronohydrolase (rxn14144_c0), EC 2.4.1.17
   H2O + UDPglucuronate => UDP + Glucuronate  (cytosol)
   Genes: EGBHEG_21365

18. UDP-glucuronate glucuronohydrolase (rxn15770_c0), EC 2.4.1.17
   H2O + UDPglucuronate => UDP + beta-D-Glucuronic acid  (cytosol)
   Genes: EGBHEG_21365

19. R09426 (rxn16263_c0), EC 2.4.1.17
   UDPglucuronate + 4-(Methylnitrosamino)-1-(3-pyridyl)-1-butanol <=> UDP + 4-(Methylnitrosamino)-1-(3-pyridyl)-1-butanol glucuronide  (cytosol)
   Genes: EGBHEG_21365

20. R09427 (rxn16264_c0), EC 2.4.1.17
   H+ + UDPglucuronate + 4-(Methylnitrosamino)-1-(3-pyridyl)-1-butanol <=> UDP + NNAL-N-glucuronide  (cytosol)
   Genes: EGBHEG_21365